Folate biosynthesis in Zea mays
Subsystem of iRS1563 (opencobra/m_model_collection), a genome-scale metabolic model of Zea mays. It holds 12 reactions and 10 genes.
The model file names no subsystems; reactions are grouped by the subsystem or pathway that their identifiers have in BiGG, VMH, KEGG or MetaCyc, so a group may be only a fragment of its pathway.

1. GTP 8,9-hydrolase (R00428_c)
   H2O + H+ + GTP => Formamidopyrimidine nucleoside triphosphate  (cytoplasm)
   Genes: GRMZM2G098290

2. formamidopyrimidine nucleoside triphosphate amidohydrolase (R05046_c)
   Formamidopyrimidine nucleoside triphosphate + H2O => 2,5-Diaminopyrimidine nucleoside triphosphate + Formate + 2 H+  (cytoplasm)
   Genes: LOC100192757 [GRMZM2G154093]

3. 2,5-Diaminopyrimidine nucleoside triphosphate mutase (R05048_c)
   2,5-Diaminopyrimidine nucleoside triphosphate => 2,5-Diamino-6-(5'-triphosphoryl-3',4'-trihydroxy-2'-oxopentyl)-  (cytoplasm)
   Genes: LOC606444 [GRMZM2G088396]

4. 2-Amino-4-hydroxy-6-(erythro-1,2,3-trihydroxypropyl) dihydropteridine triphosphate hydrolase (R04639_c)
   2,5-Diamino-6-(5'-triphosphoryl-3',4'-trihydroxy-2'-oxopentyl)- => H2O + 2-Amino-4-hydroxy-6-(erythro-1,2,3-trihydroxypropyl)dihydropteridine  (cytoplasm)

5. Dihydroneopterin triphosphate pyrophosphatase (R04638_c)
   H2O + 2-Amino-4-hydroxy-6-(erythro-1,2,3-trihydroxypropyl)dihydropteridine => Dihydroneopterin phosphate + Diphosphate + H+  (cytoplasm)
   Genes: LOC100193894 [GRMZM2G397055] or LOC100193894 [GRMZM2G397055] or LOC100193894 [GRMZM2G397055] or GRMZM2G379044

6. Dihydroneopterin monophosphate dephosphorylase (R04621_c)
   Dihydroneopterin phosphate + H2O => 2-Amino-4-hydroxy-6-(D-erythro-1,2,3-trihydroxypropyl)-7,8- + Orthophosphate  (cytoplasm)
   Genes: LOC100285431 [GRMZM2G007721]

7. 2-Amino-4-hydroxy-6-(D-erythro-1,2,3-trihydroxypropyl)-7,8- dihydropteridine glycolaldehyde-lyase (R03504_c)
   2-Amino-4-hydroxy-6-(D-erythro-1,2,3-trihydroxypropyl)-7,8- => 2-Amino-4-hydroxy-6-hydroxymethyl-7,8-dihydropteridine + Glycolaldehyde  (cytoplasm)
   Genes: LOC100272563 [GRMZM2G150485]

8. ATP:2-amino-4-hydroxy-6-hydroxymethyl-7,8-dihydropteridine', "6'-pyrophosphotransferase (R03503_c)
   2-Amino-4-hydroxy-6-hydroxymethyl-7,8-dihydropteridine + ATP <=> 2-Amino-7,8-dihydro-4-hydroxy-6-(diphosphooxymethyl)pteridine + AMP + 2 H+  (cytoplasm)

9. 2-Amino-4-hydroxy-6-hydroxymethyl-7,8-dihydropteridine- diphosphate:4-aminobenzoate 2-amino-4-hydroxydihydropteridine-6-methenyltransferase (R03067_c)
   2-Amino-7,8-dihydro-4-hydroxy-6-(diphosphooxymethyl)pteridine + 4-Aminobenzoate <=> Diphosphate + Dihydropteroate  (cytoplasm)
   Genes: LOC100282098 [GRMZM2G027886]

10. chorismate:L-glutamine aminotransferase (R01716_c)
   Chorismate + L-Glutamine => 4-Amino-4-deoxychorismate + L-Glutamate  (cytoplasm)

11. 4-amino-4-deoxychorismate pyruvate-lyase (R05553_c)
   4-Amino-4-deoxychorismate => H+ + 4-Aminobenzoate + Pyruvate  (cytoplasm)
   Genes: GRMZM2G043762

12. rxn06628 (R04242_c)
   3 Tetrahydrofolyl-[Glu](n) + 2 H+ => 3 Tetrahydrofolate + Poly-L-glutamate  (cytoplasm)
   Genes: GRMZM2G158515

Genes: GRMZM2G098290, LOC100282098, LOC100272563, GRMZM2G158515, LOC100285431, LOC100193894, GRMZM2G379044, LOC100192757, LOC606444, GRMZM2G043762